AGORA2 Lachnospiraceae bacterium sp 5 1 63FAA: Drug metabolism
Organism: Lachnospiraceae bacterium sp 5 1 63FAA
5 reactions and 3 genes.
Reactions are grouped by the subsystem they have in other AGORA2 strains.

- 5,6-Dihydro-5-fluorouracil + NADP+ ⇌ 5-Fluorouracil + H+ + NADPH in the cytoplasm. Dihydrouracil Dehydrogenase (NADP) (5,6-dihydro-fluorouracil), encoded by 658089.3.1083_36.peg.
- Chloramphenicol + H+ + NADPH ⇌ H2O + NADP+ + Nitrosochloramphenicol in the cytoplasm. Chloramphenicol Microbiota nitroreduction, encoded by 658089.3.2795.peg.
- Clonazepam + 3 H+ + 3 NADPH ⇌ 7-Aminoclonazepam + 2 H2O + 3 NADP+ in the cytoplasm. Clonazepam Microbiota nitroreduction, encoded by 658089.3.2795.peg.
- Gemcitabine + H2O + H+ → 2,2-Difluorodeoxyuridine + Ammonium in the cytoplasm. Cytidine Deaminase (Gemcitabine), encoded by 658089.3.1812.peg.
- 3 H+ + 3 NADPH + Nitrazepam, Benzalin, Neozepam ⇌ 7-Amino Nitrozepam + 2 H2O + 3 NADP+ in the cytoplasm. Nitrazepam Microbiota nitroreduction, encoded by 658089.3.2795.peg.